Glycerolipid metabolism in Homo sapiens
Subsystem of blankName (saracardoso/Metabolic_Models), a genome-scale metabolic model of Homo sapiens. It holds 74 reactions and 66 genes.

- glyceraldehyde + H+ + NADPH => glycerol + NADP+ in the cytosol. MAR00453 (EC 1.1.1.1, 1.1.1.2, 1.1.1.21, 1.1.1.72), encoded by AKR1B1 or AKR1A1 or ADH6 or ADH1A or ADH7 or ADH1B or ADH5 or AKR1B10 or ADH4 or ADH1C. PMID 11716357, 6753936, 6815419, 8916913, 9693960. KEGG R01041; MetaNetX MNXR95711. Closed in the default model.
- glyceraldehyde + H2O + NAD+ => glycerate + 2 H+ + NADH in the cytosol. MAR00456 (EC 1.2.1.3), encoded by ALDH3A2 or ALDH2 or ALDH1B1 or ALDH9A1 or ALDH7A1. PMID 12705826, 170276, 6189823, 6285247, 8155713. KEGG R01752; MetaNetX MNXR100310. Closed in the default model.
- glycerol + NADP+ => glyceraldehyde + H+ + NADPH in the mitochondria. MAR00458 (EC 1.1.1.1, 1.1.1.2, 1.1.1.21, 1.1.1.72), encoded by AKR1B1 or AKR1A1 or ADH6 or ADH1A or ADH7 or ADH1B or ADH5 or AKR1B10 or ADH4 or ADH1C. PMID 11716357, 6753936, 6815419, 8916913, 9693960. KEGG R01041; MetaNetX MNXR95711. Closed in the default model.
- glyceraldehyde + H2O + NAD+ => glycerate + 2 H+ + NADH in the mitochondria. MAR00459 (EC 1.2.1.3), encoded by ALDH3A2 or ALDH2 or ALDH1B1 or ALDH9A1 or ALDH7A1. PMID 12705826, 170276, 6189823, 6285247, 8155713. KEGG R01752; MetaNetX MNXR100310. Closed in the default model.
- lauroyl-CoA + sn-glycerol-3-phosphate => 1-acylglycerol-3P-laur + CoA in the cytosol. MAR00486 (EC 2.3.1.15), encoded by GPAM or GPAT3 or GPAT4 or GPAT2. PMID 12573444, 17170135, 17389595.
- sn-glycerol-3-phosphate + tridecanoyl-CoA => 1-acylglycerol-3P-tridec + CoA in the cytosol. MAR00487 (EC 2.3.1.15), encoded by GPAM or GPAT3 or GPAT4 or GPAT2. PMID 12573444, 17170135, 17389595.
- myristoyl-CoA + sn-glycerol-3-phosphate => 1-acylglycerol-3P-myrist + CoA in the cytosol. MAR00488 (EC 2.3.1.15), encoded by GPAM or GPAT3 or GPAT4 or GPAT2. PMID 12573444, 17170135, 17389595.
- (9E)-tetradecenoyl-CoA + sn-glycerol-3-phosphate => 1-acylglycerol-3P-9-tetrade + CoA in the cytosol. MAR00489 (EC 2.3.1.15), encoded by GPAM or GPAT3 or GPAT4 or GPAT2. PMID 12573444, 17170135, 17389595.
- (7Z)-tetradecenoyl-CoA + sn-glycerol-3-phosphate => 1-acylglycerol-3P-7-tetrade + CoA in the cytosol. MAR00490 (EC 2.3.1.15), encoded by GPAM or GPAT3 or GPAT4 or GPAT2. PMID 12573444, 17170135, 17389595.
- 5-tetradecenoyl-CoA + sn-glycerol-3-phosphate => 1-acylglycerol-3P-5-tetrade + CoA in the cytosol. MAR00491 (EC 2.3.1.15), encoded by GPAM or GPAT3 or GPAT4 or GPAT2. PMID 12573444, 17170135, 17389595.
- pentadecanoyl-CoA + sn-glycerol-3-phosphate => 1-acylglycerol-3P-pentade + CoA in the cytosol. MAR00492 (EC 2.3.1.15), encoded by GPAM or GPAT3 or GPAT4 or GPAT2. PMID 12573444, 17170135, 17389595.
- palmitoyl-CoA + sn-glycerol-3-phosphate => 1-acylglycerol-3P-palm + CoA in the cytosol. MAR00493 (EC 2.3.1.15), encoded by GPAM or GPAT3 or GPAT4 or GPAT2. PMID 12573444, 17170135, 17389595.
- palmitoleoyl-CoA + sn-glycerol-3-phosphate => 1-acylglycerol-3P-palmn + CoA in the cytosol. MAR00494 (EC 2.3.1.15), encoded by GPAM or GPAT3 or GPAT4 or GPAT2. PMID 12573444, 17170135, 17389595. Closed in the default model.
- 7-hexadecenoyl-CoA + sn-glycerol-3-phosphate => 1-acylglycerol-3P-7-hexade + CoA in the cytosol. MAR00495 (EC 2.3.1.15), encoded by GPAM or GPAT3 or GPAT4 or GPAT2. PMID 12573444, 17170135, 17389595.
- heptadecanoyl-CoA + sn-glycerol-3-phosphate => 1-acylglycerol-3P-heptade + CoA in the cytosol. MAR00496 (EC 2.3.1.15), encoded by GPAM or GPAT3 or GPAT4 or GPAT2. PMID 12573444, 17170135, 17389595.
- (10Z)-heptadecenoyl-CoA + sn-glycerol-3-phosphate => 1-acylglycerol-3P-10-heptade + CoA in the cytosol. MAR00497 (EC 2.3.1.15), encoded by GPAM or GPAT3 or GPAT4 or GPAT2. PMID 12573444, 17170135, 17389595.
- 9-heptadecenoyl-CoA + sn-glycerol-3-phosphate => 1-acylglycerol-3P-9-heptade + CoA in the cytosol. MAR00498 (EC 2.3.1.15), encoded by GPAM or GPAT3 or GPAT4 or GPAT2. PMID 12573444, 17170135, 17389595.
- sn-glycerol-3-phosphate + stearoyl-CoA => 1-acylglycerol-3P-stea + CoA in the cytosol. MAR00499 (EC 2.3.1.15), encoded by GPAM or GPAT3 or GPAT4 or GPAT2. PMID 12573444, 17170135, 17389595.
- (13Z)-octadecenoyl-CoA + sn-glycerol-3-phosphate => 1-acylglycerol-3P-13-octade + CoA in the cytosol. MAR00500 (EC 2.3.1.15), encoded by GPAM or GPAT3 or GPAT4 or GPAT2. PMID 12573444, 17170135, 17389595.
- cis-vaccenoyl-CoA + sn-glycerol-3-phosphate => 1-acylglycerol-3P-cis-vac + CoA in the cytosol. MAR00501 (EC 2.3.1.15), encoded by GPAM or GPAT3 or GPAT4 or GPAT2. PMID 12573444, 17170135, 17389595.
- oleoyl-CoA + sn-glycerol-3-phosphate => 1-acylglycerol-3P-ol + CoA in the cytosol. MAR00502 (EC 2.3.1.15), encoded by GPAM or GPAT3 or GPAT4 or GPAT2. PMID 12573444, 17170135, 17389595.
- (9E)-octadecenoyl-CoA + sn-glycerol-3-phosphate => 1-acylglycerol-3P-9-octade + CoA in the cytosol. MAR00503 (EC 2.3.1.15), encoded by GPAM or GPAT3 or GPAT4 or GPAT2. PMID 12573444, 17170135, 17389595.
- (7Z)-octadecenoyl-CoA + sn-glycerol-3-phosphate => 1-acylglycerol-3P-7-octade + CoA in the cytosol. MAR00504 (EC 2.3.1.15), encoded by GPAM or GPAT3 or GPAT4 or GPAT2. PMID 12573444, 17170135, 17389595.
- (6Z,9Z)-octadecadienoyl-CoA + sn-glycerol-3-phosphate => 1-acylglycerol-3P-6,9-octa + CoA in the cytosol. MAR00505 (EC 2.3.1.15), encoded by GPAM or GPAT3 or GPAT4 or GPAT2. PMID 12573444, 17170135, 17389595.
- nonadecanoyl-CoA + sn-glycerol-3-phosphate => 1-acylglycerol-3P-nanode + CoA in the cytosol. MAR00506 (EC 2.3.1.15), encoded by GPAM or GPAT3 or GPAT4 or GPAT2.
- eicosanoyl-CoA + sn-glycerol-3-phosphate => 1-acylglycerol-3P-eico + CoA in the cytosol. MAR00507 (EC 2.3.1.15), encoded by GPAM or GPAT3 or GPAT4 or GPAT2. PMID 12573444, 17170135, 17389595.
- (13Z)-eicosenoyl-CoA + sn-glycerol-3-phosphate => 1-acylglycerol-3P-13-eicose + CoA in the cytosol. MAR00508 (EC 2.3.1.15), encoded by GPAM or GPAT3 or GPAT4 or GPAT2. PMID 12573444, 17170135, 17389595.
- (11Z)-eicosenoyl-CoA + sn-glycerol-3-phosphate => 1-acylglycerol-3P-11-eico + CoA in the cytosol. MAR00509 (EC 2.3.1.15), encoded by GPAM or GPAT3 or GPAT4 or GPAT2. PMID 12573444, 17170135, 17389595.
- 9-eicosenoyl-CoA + sn-glycerol-3-phosphate => 1-acylglycerol-3P-9-eicose + CoA in the cytosol. MAR00510 (EC 2.3.1.15), encoded by GPAM or GPAT3 or GPAT4 or GPAT2. PMID 12573444, 17170135, 17389595.
- (8Z,11Z)-eicosadienoyl-CoA + sn-glycerol-3-phosphate => 1-acylglycerol-3P-8,11-eico + CoA in the cytosol. MAR00511 (EC 2.3.1.15), encoded by GPAM or GPAT3 or GPAT4 or GPAT2. PMID 12573444, 17170135, 17389595.
- (5Z,8Z,11Z)-eicosatrienoyl-CoA + sn-glycerol-3-phosphate => 1-acylglycerol-3P-5,8,11-eico + CoA in the cytosol. MAR00512 (EC 2.3.1.15), encoded by GPAM or GPAT3 or GPAT4 or GPAT2. PMID 12573444, 17170135, 17389595.
- heneicosanoyl-CoA + sn-glycerol-3-phosphate => 1-acylglycerol-3P-heneico + CoA in the cytosol. MAR00513 (EC 2.3.1.15), encoded by GPAM or GPAT3 or GPAT4 or GPAT2.
- docosanoyl-CoA + sn-glycerol-3-phosphate => 1-acylglycerol-3P-docosa + CoA in the cytosol. MAR00514 (EC 2.3.1.15), encoded by GPAM or GPAT3 or GPAT4 or GPAT2. PMID 12573444, 17170135, 17389595.
- (13Z)-docosenoyl-CoA + sn-glycerol-3-phosphate => 1-acylglycerol-3P-13-docose + CoA in the cytosol. MAR00515 (EC 2.3.1.15), encoded by GPAM or GPAT3 or GPAT4 or GPAT2. PMID 12573444, 17170135, 17389595.
- (11Z)-docosenoyl-CoA + sn-glycerol-3-phosphate => 1-acylglycerol-3P-11-docose + CoA in the cytosol. MAR00516 (EC 2.3.1.15), encoded by GPAM or GPAT3 or GPAT4 or GPAT2. PMID 12573444, 17170135, 17389595.
- sn-glycerol-3-phosphate + tricosanoyl-CoA => 1-acylglycerol-3P-trico + CoA in the cytosol. MAR00517 (EC 2.3.1.15), encoded by GPAM or GPAT3 or GPAT4 or GPAT2. PMID 12573444, 17170135, 17389595.
- sn-glycerol-3-phosphate + tetracosanoyl-CoA => 1-acylglycerol-3P-tetraco + CoA in the cytosol. MAR00518 (EC 2.3.1.15), encoded by GPAM or GPAT3 or GPAT4 or GPAT2. PMID 12573444, 17170135, 17389595.
- (15Z)-tetracosenoyl-CoA + sn-glycerol-3-phosphate => 1-acylglycerol-3P-15-tetra + CoA in the cytosol. MAR00519 (EC 2.3.1.15), encoded by GPAM or GPAT3 or GPAT4 or GPAT2. PMID 12573444, 17170135, 17389595.
- hexacosanoyl-CoA + sn-glycerol-3-phosphate => 1-acylglycerol-3P-hexacosa + CoA in the cytosol. MAR00520 (EC 2.3.1.15), encoded by GPAM or GPAT3 or GPAT4 or GPAT2. PMID 12573444, 17170135, 17389595.
- hexacosenoyl-CoA + sn-glycerol-3-phosphate => 1-acylglycerol-3P-hexecose + CoA in the cytosol. MAR00521 (EC 2.3.1.15), encoded by GPAM or GPAT3 or GPAT4 or GPAT2. PMID 12573444, 17170135, 17389595.
- linolenoyl-CoA + sn-glycerol-3-phosphate => 1-acylglycerol-3P-linolen + CoA in the cytosol. MAR00522 (EC 2.3.1.15), encoded by GPAM or GPAT3 or GPAT4 or GPAT2. PMID 12573444, 17170135, 17389595.
- (6Z,9Z,12Z,15Z)-octadecatetraenoyl-CoA + sn-glycerol-3-phosphate => 1-acylglycerol-3P-6,9,12,15-octa + CoA in the cytosol. MAR00523 (EC 2.3.1.15), encoded by GPAM or GPAT3 or GPAT4 or GPAT2. PMID 12573444, 17170135, 17389595.
- (8Z,11Z,14Z,17Z)-eicosatetraenoyl-CoA + sn-glycerol-3-phosphate => 1-acylglycerol-3P-8,11,14,17-eico + CoA in the cytosol. MAR00524 (EC 2.3.1.15), encoded by GPAM or GPAT3 or GPAT4 or GPAT2. PMID 12573444, 17170135, 17389595.
- (5Z,8Z,11Z,14Z,17Z)-eicosapentaenoyl-CoA + sn-glycerol-3-phosphate => 1-acylglycerol-3P-5,8,11,14,17-eico + CoA in the cytosol. MAR00525 (EC 2.3.1.15), encoded by GPAM or GPAT3 or GPAT4 or GPAT2. PMID 12573444, 17170135, 17389595.
- (7Z,10Z,13Z,16Z,19Z)-docosapentaenoyl-CoA + sn-glycerol-3-phosphate => 1-acylglycerol-3P-7,10,13,16,19-docosa + CoA in the cytosol. MAR00526 (EC 2.3.1.15), encoded by GPAM or GPAT3 or GPAT4 or GPAT2. PMID 12573444, 17170135, 17389595.
- (9Z,12Z,15Z,18Z,21Z)-tetracosapentaenoyl-CoA + sn-glycerol-3-phosphate => 1-acylglycerol-3P-9,12,15,18,21-tetra + CoA in the cytosol. MAR00527 (EC 2.3.1.15), encoded by GPAM or GPAT3 or GPAT4 or GPAT2. PMID 12573444, 17170135, 17389595.
- (6Z,9Z,12Z,15Z,18Z,21Z)-tetracosahexaenoyl-CoA + sn-glycerol-3-phosphate => 1-acylglycerol-3P-6,9,12,15,18,21-tetra + CoA in the cytosol. MAR00528 (EC 2.3.1.15), encoded by GPAM or GPAT3 or GPAT4 or GPAT2. PMID 12573444, 17170135, 17389595.
- (4Z,7Z,10Z,13Z,16Z,19Z)-docosahexaenoyl-CoA + sn-glycerol-3-phosphate => 1-acylglycerol-3P-4,7,10,13,16,19-doco + CoA in the cytosol. MAR00529 (EC 2.3.1.15), encoded by GPAM or GPAT3 or GPAT4 or GPAT2. PMID 12573444, 17170135, 17389595.
- (11Z,14Z,17Z)-eicosatrienoyl-CoA + sn-glycerol-3-phosphate => 1-acylglycerol-3P-11,14,17-eico + CoA in the cytosol. MAR00530 (EC 2.3.1.15), encoded by GPAM or GPAT3 or GPAT4 or GPAT2. PMID 12573444, 17170135, 17389595.
- 13,16,19-docosatrienoyl-CoA + sn-glycerol-3-phosphate => 1-acylglycerol-3P-13,16,19-doco + CoA in the cytosol. MAR00531 (EC 2.3.1.15), encoded by GPAM or GPAT3 or GPAT4 or GPAT2. PMID 12573444, 17170135, 17389595.
- 10,13,16,19-docosatetraenoyl-CoA + sn-glycerol-3-phosphate => 1-acylglycerol-3P-10,13,16,19-doco + CoA in the cytosol. MAR00532 (EC 2.3.1.15), encoded by GPAM or GPAT3 or GPAT4 or GPAT2. PMID 12573444, 17170135, 17389595.
- 12,15,18,21-tetracosatetraenoyl-CoA + sn-glycerol-3-phosphate => 1-acylglycerol-3P-12,15,18,21-tetra + CoA in the cytosol. MAR00533 (EC 2.3.1.15), encoded by GPAM or GPAT3 or GPAT4 or GPAT2. PMID 12573444, 17170135, 17389595.
- linoleoyl-CoA + sn-glycerol-3-phosphate => 1-acylglycerol-3P-lin + CoA in the cytosol. MAR00534 (EC 2.3.1.15), encoded by GPAM or GPAT3 or GPAT4 or GPAT2. PMID 12573444, 17170135, 17389595.
- gamma-linolenoyl-CoA + sn-glycerol-3-phosphate => 1-acylglycerol-3P-gamma-lin + CoA in the cytosol. MAR00535 (EC 2.3.1.15), encoded by GPAM or GPAT3 or GPAT4 or GPAT2. PMID 12573444, 17170135, 17389595.
- dihomo-gamma-linolenoyl-CoA + sn-glycerol-3-phosphate => 1-acylglycerol-3P-dihomo-gamma + CoA in the cytosol. MAR00536 (EC 2.3.1.15), encoded by GPAM or GPAT3 or GPAT4 or GPAT2. PMID 12573444, 17170135, 17389595.
- arachidonyl-CoA + sn-glycerol-3-phosphate => 1-acylglycerol-3P-arach + CoA in the cytosol. MAR00537 (EC 2.3.1.15), encoded by GPAM or GPAT3 or GPAT4 or GPAT2. PMID 12573444, 17170135, 17389595.
- (7Z,10Z,13Z,16Z)-docosatetraenoyl-CoA + sn-glycerol-3-phosphate => 1-acylglycerol-3P-7,10,13,16-docosa + CoA in the cytosol. MAR00538 (EC 2.3.1.15), encoded by GPAM or GPAT3 or GPAT4 or GPAT2. PMID 12573444, 17170135, 17389595.
- (9Z,12Z,15Z,18Z)-tetracosatetraenoyl-CoA + sn-glycerol-3-phosphate => 1-acylglycerol-3P-9,12,15,18-tetraco + CoA in the cytosol. MAR00539 (EC 2.3.1.15), encoded by GPAM or GPAT3 or GPAT4 or GPAT2. PMID 12573444, 17170135, 17389595.
- (6Z,9Z,12Z,15Z,18Z)-tetracosapentaenoyl-CoA + sn-glycerol-3-phosphate => 1-acylglycerol-3P-6,9,12,15,18-tetraco + CoA in the cytosol. MAR00540 (EC 2.3.1.15), encoded by GPAM or GPAT3 or GPAT4 or GPAT2. PMID 12573444, 17170135, 17389595.
- (4Z,7Z,10Z,13Z,16Z)-docosapentaenoyl-CoA + sn-glycerol-3-phosphate => 1-acylglycerol-3P-4,7,10,13,16-docosa + CoA in the cytosol. MAR00541 (EC 2.3.1.15), encoded by GPAM or GPAT3 or GPAT4 or GPAT2. PMID 12573444, 17170135, 17389595.
- (11Z,14Z)-eicosadienoyl-CoA + sn-glycerol-3-phosphate => 1-acylglycerol-3P-11,14-eicosa + CoA in the cytosol. MAR00542 (EC 2.3.1.15), encoded by GPAM or GPAT3 or GPAT4 or GPAT2. PMID 12573444, 17170135, 17389595.
- (13Z,16Z)-docosadienoyl-CoA + sn-glycerol-3-phosphate => 1-acylglycerol-3P-13,16-docosa + CoA in the cytosol. MAR00543 (EC 2.3.1.15), encoded by GPAM or GPAT3 or GPAT4 or GPAT2. PMID 12573444, 17170135, 17389595.
- 10,13,16-docosatrienoyl-CoA + sn-glycerol-3-phosphate => 1-acylglycerol-3P-10,13,16-docosa + CoA in the cytosol. MAR00544 (EC 2.3.1.15), encoded by GPAM or GPAT3 or GPAT4 or GPAT2. PMID 12573444, 17170135, 17389595.
- 1-acylglycerol-LD-TG1 pool + ATP => ADP + H+ + 1-acylglycerol-3P pool in the cytosol. MAR00673 (EC 2.7.1.94), encoded by AGK. KEGG R02757; MetaNetX MNXR107708.
- 1-acylglycerol-3P pool + acyl-CoA pool => CoA + phosphatidate-LD-TAG pool in the cytosol. MAR00588 (EC 2.3.1.51), encoded by ABHD5 or AGPAT4 or MBOAT2 or AGPAT5 or AGPAT3 or AGPAT2 or MBOAT1 or LCLAT1 or AGPAT1. PMID 16620771. KEGG R02241. Closed in the default model.
- H2O + phosphatidate-LD-TAG pool => 1,2-diacylglycerol-LD-TAG pool + Pi in the cytosol. MAR00596 (EC 3.1.3.4), encoded by PLPP1 or LPIN2 or PLPPR2 or PLPPR4 or PLPPR3 or LPIN3 or LPIN1 or PLPP2 or PLPP5 or PLPP3 or PLPP4. PMID 15258914, 8403799. KEGG R02239. Closed in the default model.
- 1-acylglycerol-LD-PC pool + ATP => ADP + H+ + 1-acylglycerol-3P pool in the cytosol. MAR00674 (EC 2.7.1.94), encoded by AGK. KEGG R02757.
- 1-acylglycerol-LD-PE pool + ATP => ADP + H+ + 1-acylglycerol-3P pool in the cytosol. MAR00675 (EC 2.7.1.94), encoded by AGK. KEGG R02757.
- 1-acylglycerol-LD-PS pool + ATP => ADP + H+ + 1-acylglycerol-3P pool in the cytosol. MAR00676 (EC 2.7.1.94), encoded by AGK. KEGG R02757.
- 1-acylglycerol-LD-PI pool + ATP => ADP + H+ + 1-acylglycerol-3P pool in the cytosol. MAR00677 (EC 2.7.1.94), encoded by AGK. KEGG R02757.
- 1-acylglycerol-LD-SM pool + ATP => ADP + H+ + 1-acylglycerol-3P pool in the cytosol. MAR00678 (EC 2.7.1.94), encoded by AGK. KEGG R02757.
- ethanolamine-phosphate + H2O => acetaldehyde + H+ + NH3 + Pi in the cytosol. MAR04296 (EC 4.2.3.2), encoded by ETNPPL. PMID 5498429. Rhea 17890, 17889; KEGG R00748; MetaNetX MNXR105311. Closed in the default model.
- DHAP + H2O => glycerone + Pi in the extracellular. MAR04390 (EC 3.1.3.1), encoded by ALPL or ALPP or ALPG or ALPI. PMID 1730777, 3042787. KEGG R01010; MetaNetX MNXR95764. Closed in the default model.
- H2O + PC-LD pool => 2-lysolecithin pool + H+ + fatty acid pool in the lysosome. MAR05254 (EC 3.1.1.4), encoded by PLA2G10 or PLA2G3 or PLA2G4C or PLA2G4A or PLA2G2D or PLA2G12A or PLA2G5 or PLA2G12B or PLA2G2F or PLA2G4D or PLB1 or PLA2G4F or JMJD7-PLA2G4B or PLA2G1B or PLAAT3 or PLA2G6 or PLA2G2C or PLA2G4E or PLA2G2A or PLA2G2E or PLA2G4B. PMID 11275266, 14744027, 7356635. KEGG R01315. Closed in the default model.